# Metabolic pathways - Neomoorella thermoacetica DSM 2955 (part 5 of 5)
KEGG pathway mthz01100
Organism: Neomoorella thermoacetica DSM 2955 (Prokaryotes > Bacteria > Clostridia > Neomoorella)
The steps and any description are KEGG's general ones. This genome's genes are matched to them by orthology.

Further reactions
- meso-2,6-Diaminoheptanedioate <=> UDP-N-acetylmuramoyl-L-alanyl-gamma-D-glutamyl-meso-2,6-diaminopimelate. ATP + UDP-N-acetylmuramoyl-L-alanyl-D-glutamate + meso-2,6-Diaminoheptanedioate <=> ADP + Orthophosphate + UDP-N-acetylmuramoyl-L-alanyl-gamma-D-glutamyl-meso-2,6-diaminopimelate (R02788, EC 6.3.2.13). Catalysed by UDP-N-acetylmuramoyl-L-alanyl-D-glutamate--2,6-diaminopimelate ligase: murE (MOTHA_c08780).
- UDP-N-acetylmuramoyl-L-alanyl-gamma-D-glutamyl-meso-2,6-diaminopimelate <=> UDP-N-acetylmuramoyl-L-alanyl-D-glutamyl-6-carboxy-L-lysyl-D-alanyl-D-alanine. ATP + UDP-N-acetylmuramoyl-L-alanyl-gamma-D-glutamyl-meso-2,6-diaminopimelate + D-Alanyl-D-alanine <=> ADP + Orthophosphate + UDP-N-acetylmuramoyl-L-alanyl-D-glutamyl-6-carboxy-L-lysyl-D-alanyl-D-alanine (R04617, EC 6.3.2.10). Catalysed by UDP-N-acetylmuramoyl-tripeptide--D-alanyl-D-alanine ligase: murF (MOTHA_c08790).
- UDP-N-acetylmuramoyl-L-alanyl-D-glutamyl-6-carboxy-L-lysyl-D-alanyl-D-alanine <=> Undecaprenyl-diphospho-N-acetylmuramoyl-L-alanyl-D-glutamyl-meso-2,6-diaminopimeloyl-D-alanyl-D-alanine. UDP-N-acetylmuramoyl-L-alanyl-D-glutamyl-6-carboxy-L-lysyl-D-alanyl-D-alanine + di-trans,poly-cis-Undecaprenyl phosphate <=> UMP + Undecaprenyl-diphospho-N-acetylmuramoyl-L-alanyl-D-glutamyl-meso-2,6-diaminopimeloyl-D-alanyl-D-alanine (R05630, EC 2.7.8.13). Catalysed by phospho-N-acetylmuramoyl-pentapeptide-transferase: mraY (MOTHA_c08800).
- Undecaprenyl-diphospho-N-acetylmuramoyl-L-alanyl-D-glutamyl-meso-2,6-diaminopimeloyl-D-alanyl-D-alanine <=> Undecaprenyl-diphospho-N-acetylmuramoyl-(N-acetylglucosamine)-L-alanyl-D-glutamyl-meso-2,6-diaminopimeloyl-D-alanyl-D-alanine. Undecaprenyl-diphospho-N-acetylmuramoyl-L-alanyl-D-glutamyl-meso-2,6-diaminopimeloyl-D-alanyl-D-alanine + UDP-N-acetyl-alpha-D-glucosamine <=> Undecaprenyl-diphospho-N-acetylmuramoyl-(N-acetylglucosamine)-L-alanyl-D-glutamyl-meso-2,6-diaminopimeloyl-D-alanyl-D-alanine + UDP (R05032, EC 2.4.1.227). Catalysed by UDP-N-acetylglucosamine--N-acetylmuramyl-(pentapeptide) pyrophosphoryl-undecaprenol N-acetylglucosamine transferase: murG (MOTHA_c08830).
- D-Glucose + ADP-glucose <=> alpha,alpha-Trehalose. ADP-glucose + D-Glucose <=> alpha,alpha-Trehalose + ADP (R08946, EC 2.4.1.245). Catalysed by trehalose synthase: treT (MOTHA_c19170).
- alpha,alpha-Trehalose <=> D-Glucose. alpha,alpha-Trehalose + H2O <=> 2 D-Glucose (R00010, EC 3.2.1.28). Catalysed by alpha,alpha-trehalase: MOTHA_c06900.
- UDP-glucose <=> alpha,alpha'-Trehalose 6-phosphate. UDP-glucose + alpha-D-Glucose 6-phosphate <=> UDP + alpha,alpha'-Trehalose 6-phosphate (R02737, EC 2.4.1.15). Catalysed by trehalose 6-phosphate synthase/phosphatase: otsA (MOTHA_c14390).
- alpha,alpha'-Trehalose 6-phosphate <=> alpha,alpha-Trehalose. alpha,alpha'-Trehalose 6-phosphate + H2O <=> alpha,alpha-Trehalose + Orthophosphate (R02778, EC 3.1.3.12). Catalysed by trehalose 6-phosphate phosphatase: otsB (MOTHA_c14400); trehalose 6-phosphate synthase/phosphatase: otsA.
- UDP-glucose <=> alpha,alpha-Trehalose. UDP-glucose + D-Glucose <=> alpha,alpha-Trehalose + UDP (R11306, EC 2.4.1.245). Catalysed by trehalose synthase: treT.
- O-Succinyl-L-homoserine <=> 2-Oxobutanoate. O-Succinyl-L-homoserine + H2O <=> 2-Oxobutanoate + Succinate + Ammonia (R00999, EC 2.5.1.48). Catalysed by cystathionine gamma-synthase: mccB.
- O-Succinyl-L-homoserine <=> L-Homocysteine. O-Succinyl-L-homoserine + Hydrogen sulfide <=> L-Homocysteine + Succinate (R01288, EC 2.5.1.48). Catalysed by cystathionine gamma-synthase: mccB.
- Phenylacetyl-CoA <=> Phenylacetic acid. Phenylacetyl-CoA + H2O <=> Phenylacetic acid + CoA (R09840, EC 3.1.2.-). Catalysed by acyl-CoA thioesterase: paaI1 (MOTHA_c04250).
- Formylanthranilate <=> Anthranilate. Formylanthranilate + H2O <=> Formate + Anthranilate (R00988, EC 3.5.1.9). Catalysed by arylformamidase: kynB.
- Nicotinate D-ribonucleotide <=> Nicotinate. Nicotinate D-ribonucleotide + Diphosphate + ADP + Orthophosphate <=> Nicotinate + 5-Phospho-alpha-D-ribose 1-diphosphate + ATP + H2O + H+ (R01724, EC 6.3.4.21). Catalysed by nicotinate phosphoribosyltransferase: pncB2 (MOTHA_c19450).
- Nicotinate <=> Nicotinamide. Nicotinamide + H2O <=> Nicotinate + Ammonia (R01268, EC 3.5.1.19). Catalysed by nicotinamidase/pyrazinamidase: MOTHA_c02600.
- Nicotinate <=> 6-Hydroxynicotinate. Nicotinate + NADP+ + H2O <=> 6-Hydroxynicotinate + NADPH + H+ (R01720, EC 1.17.1.5). Catalysed by nicotinate dehydrogenase large molybdopterin subunit: ndhL (MOTHA_c12910); nicotinate dehydrogenase medium molybdopterin subunit: ndhM (MOTHA_c12900).
- Nicotinate D-ribonucleotide <=> Nicotinate D-ribonucleoside. Nicotinate D-ribonucleotide + H2O <=> Nicotinate D-ribonucleoside + Orthophosphate (R03346, EC 3.1.3.5). Catalysed by 5'/3'-nucleotidase: surE.
- NAD+ <=> NADP+. ATP + NAD+ <=> ADP + NADP+ (R00104, EC 2.7.1.23). Catalysed by NAD+ kinase: nadK (MOTHA_c15840).
- dGDP <=> dGTP. dGTP + Pyruvate <=> dGDP + Phosphoenolpyruvate (R01858, EC 2.7.1.40). Catalysed by pyruvate kinase: pyk.
- dGDP <=> dGMP. ATP + dGMP <=> ADP + dGDP (R02090, EC 2.7.4.8). Catalysed by guanylate kinase: gmk.
- dCDP <=> dCMP. ATP + dCMP <=> ADP + dCDP (R01665, EC 2.7.4.25). Catalysed by CMP/dCMP kinase: cmk.
- L-Alanine <=> D-Alanine (R00401, EC 5.1.1.1). Catalysed by alanine racemase: alr (MOTHA_c22990), vanT (MOTHA_c25590).
- Formylmethanofuran <=> Formate. Formylmethanofuran + H2O <=> Formate + Methanofuran (R08060, EC 1.2.7.12). Catalysed by formylmethanofuran dehydrogenase subunit E: MOTHA_c15420.
- Formate <=> CO2. Formate + NAD+ <=> H+ + CO2 + NADH (R00519, EC 1.17.1.9). Catalysed by formate dehydrogenase subunit gamma: fdoI (MOTHA_c04770).
- Indole <=> L-Tryptophan. L-Serine + Indole <=> L-Tryptophan + H2O (R00674, EC 4.2.1.20). Catalysed by tryptophan synthase alpha chain: trpA; tryptophan synthase beta chain: trpB.
- O-Phospho-L-serine <=> L-Cysteine. O-Phospho-L-serine + Hydrogen sulfide <=> L-Cysteine + Orthophosphate (R07274, EC 2.5.1.47). Catalysed by cysteine synthase: cysK1, cysK2.
- Thymine <=> Thymidine. Thymidine + Orthophosphate <=> Thymine + 2-Deoxy-D-ribose 1-phosphate (R01570, EC 2.4.2.2). Catalysed by pyrimidine-nucleoside phosphorylase: pdp.
- dTTP <=> dTMP. dTTP + H2O <=> dTMP + Diphosphate (R11323, EC 3.6.1.-). Catalysed by nucleoside triphosphate pyrophosphatase: maf.
- Thymidine <=> dTMP. dTMP + H2O <=> Thymidine + Orthophosphate (R01569, EC 3.1.3.5). Catalysed by 5'/3'-nucleotidase: surE.
- Biotin <=> Biotinyl-5'-AMP. ATP + Biotin <=> Diphosphate + Biotinyl-5'-AMP (R01074, EC 6.3.4.15). Catalysed by BirA family transcriptional regulator, biotin operon repressor / biotin---[acetyl-CoA-carboxylase] ligase: birA (MOTHA_c01490).
- Biotinyl-5'-AMP <=> Holo-[carboxylase]. Biotinyl-5'-AMP + Apo-[carboxylase] <=> AMP + Holo-[carboxylase] (R05145, EC 6.3.4.15). Catalysed by BirA family transcriptional regulator, biotin operon repressor / biotin---[acetyl-CoA-carboxylase] ligase: birA.
- ADP-glucose <=> alpha-Maltose 1-phosphate. ADP-glucose + D-Glucose 1-phosphate <=> ADP + alpha-Maltose 1-phosphate (R11530, EC 2.4.1.342). Catalysed by alpha-maltose-1-phosphate synthase: cotSA (MOTHA_c14370).
- Starch <=> Dextrin. Starch <=> Dextrin + Maltose (R02112, EC 3.2.1.133). Catalysed by cyclomaltodextrinase / maltogenic alpha-amylase / neopullulanase: tvaII (MOTHA_c19670).
- Cyclomaltodextrin <=> Maltodextrin. Cyclomaltodextrin + H2O <=> Maltodextrin (R03122, EC 3.2.1.54). Catalysed by cyclomaltodextrinase / maltogenic alpha-amylase / neopullulanase: tvaII.
- Maltodextrin <=> Maltose. Maltodextrin + H2O <=> Maltose (R11262, EC 3.2.1.133). Catalysed by cyclomaltodextrinase / maltogenic alpha-amylase / neopullulanase: tvaII.
- Maltose <=> D-Glucose. Amylose + n D-Glucose <=> n Maltose (R05196, EC 2.4.1.25). Catalysed by 4-alpha-glucanotransferase: malQ.
- S-Adenosyl-L-homocysteine <=> S-Inosyl-L-homocysteine. S-Adenosyl-L-homocysteine + H2O <=> S-Inosyl-L-homocysteine + Ammonia (R00193, EC 3.5.4.28). Catalysed by 5-methylthioadenosine/S-adenosylhomocysteine deaminase: mtaD1, triA, MOTHA_c13700.
- Reduced FMN <=> Prenylated FMNH2. Dimethylallyl phosphate + Reduced FMN <=> Prenylated FMNH2 + Orthophosphate (R11225, EC 2.5.1.129). Catalysed by flavin prenyltransferase: pad1.
- Methylamine <=> N-Methyl-L-glutamate. Methylamine + L-Glutamate <=> Ammonia + N-Methyl-L-glutamate (R01586, EC 2.1.1.21). Catalysed by methylamine---glutamate N-methyltransferase subunit C: gltS (MOTHA_c21400).
- Molybdoenzyme molybdenum cofactor <=> Guanylyl molybdenum cofactor. Molybdoenzyme molybdenum cofactor + GTP <=> Guanylyl molybdenum cofactor + Diphosphate (R11581, EC 2.7.7.77). Catalysed by molybdenum cofactor guanylyltransferase: mobA1 (MOTHA_c19290), mobA2 (MOTHA_c23060).
- Propanoate <=> Propanoyl-CoA. ATP + Propanoate + CoA <=> ADP + Orthophosphate + Propanoyl-CoA (R00920, EC 6.2.1.13). Catalysed by acetate---CoA ligase (ADP-forming): sucD1.
- Propanoate <=> Propanoyl-CoA. ATP + Propanoate + CoA <=> AMP + Diphosphate + Propanoyl-CoA (R00925, EC 6.2.1.1). Catalysed by acetyl-CoA synthetase: acsA.
- Propanoate <=> Propanoyl-CoA. Acetyl-CoA + Propanoate <=> Acetate + Propanoyl-CoA (R00928, EC 2.8.3.1). Catalysed by propionate CoA-transferase: ydiF.
- Propanoate <=> Propanoyl phosphate. ATP + Propanoate <=> ADP + Propanoyl phosphate (R01353, EC 2.7.2.1). Catalysed by acetate kinase: ackA.
- D-Tagatose 6-phosphate <=> D-Tagatose 1,6-bisphosphate. D-Tagatose 6-phosphate + ATP <=> D-Tagatose 1,6-bisphosphate + ADP (R03236, EC 2.7.1.11, 2.7.1.144). Catalysed by 6-phosphofructokinase 1: pfkA; tagatose 6-phosphate kinase: lacC2 (MOTHA_c06500); ATP-dependent phosphofructokinase / diphosphate-dependent phosphofructokinase: pfkA11, pfkA12.
- D-Tagatose 1,6-bisphosphate <=> D-Glyceraldehyde 3-phosphate. D-Tagatose 1,6-bisphosphate <=> Glycerone phosphate + D-Glyceraldehyde 3-phosphate (R01069, EC 4.1.2.40). Catalysed by tagatose 1,6-diphosphate aldolase GatY/KbaY: kbaY (MOTHA_c06480).
- D-Tagatose 6-phosphate <=> D-Tagatose 1,6-bisphosphate. CTP + D-Tagatose 6-phosphate <=> CDP + D-Tagatose 1,6-bisphosphate (R03237, EC 2.7.1.11). Catalysed by 6-phosphofructokinase 1: pfkA.
- D-Tagatose 6-phosphate <=> D-Tagatose 1,6-bisphosphate. UTP + D-Tagatose 6-phosphate <=> UDP + D-Tagatose 1,6-bisphosphate (R03238, EC 2.7.1.11). Catalysed by 6-phosphofructokinase 1: pfkA.
- D-Tagatose 6-phosphate <=> D-Tagatose 1,6-bisphosphate. ITP + D-Tagatose 6-phosphate <=> IDP + D-Tagatose 1,6-bisphosphate (R03239, EC 2.7.1.11). Catalysed by 6-phosphofructokinase 1: pfkA.
- Glycerone <=> Glycerol. Glycerol + NAD+ <=> Glycerone + NADH + H+ (R01034, EC 1.1.1.6). Catalysed by glycerol dehydrogenase: gldA (MOTHA_c04890).
- Putrescine <=> 4-Aminobutyraldehyde. Putrescine + 2-Oxoglutarate <=> 4-Aminobutyraldehyde + L-Glutamate (R01155, EC 2.6.1.82). Catalysed by putrescine aminotransferase: patA3.
- 5-Hydroxy-N-formylkynurenine <=> 5-Hydroxykynurenine. 5-Hydroxy-N-formylkynurenine + H2O <=> 5-Hydroxykynurenine + Formate (R04911, EC 3.5.1.9). Catalysed by arylformamidase: kynB.
- 3,4-Dihydroxymandelaldehyde <=> 3,4-Dihydroxyphenylethyleneglycol. 3,4-Dihydroxyphenylethyleneglycol + NAD+ <=> 3,4-Dihydroxymandelaldehyde + NADH + H+ (R04880, EC 1.1.1.1). Catalysed by alcohol dehydrogenase: adhA.
- Creatinine <=> Creatine. Creatinine + H2O <=> Creatine (R01884, EC 3.5.2.10). Catalysed by creatinine amidohydrolase: crnA (MOTHA_c24130).
- Creatinine <=> N-Methylhydantoin. Creatinine + H2O <=> N-Methylhydantoin + Ammonia (R02922, EC 3.5.4.21). Catalysed by cytosine/creatinine deaminase: atzC.
- N-Methylhydantoin <=> N-Carbamoylsarcosine. ATP + N-Methylhydantoin + 2 H2O <=> ADP + Orthophosphate + N-Carbamoylsarcosine (R03187, EC 3.5.2.14). Catalysed by N-methylhydantoinase A: apc3 (MOTHA_c20850); N-methylhydantoinase B: apc4 (MOTHA_c20840).
- 3'-Phosphoadenylyl sulfate <=> Adenylyl sulfate. 3'-Phosphoadenylyl sulfate + H2O <=> Adenylyl sulfate + Orthophosphate (R00508, EC 3.1.3.7). Catalysed by bifunctional oligoribonuclease and PAP phosphatase NrnA: nrnA (MOTHA_c11000).
- D-Tagatose <=> D-Tagatose 6-phosphate. ATP + D-Tagatose <=> ADP + D-Tagatose 6-phosphate (R02927, EC 2.7.1.101). Catalysed by tagatose kinase: kdgK2 (MOTHA_c06540).
- sn-Glycerol 3-phosphate <=> Glycerone phosphate. sn-Glycerol 3-phosphate + NAD+ <=> Glycerone phosphate + NADH + H+ (R00842, EC 1.1.1.94). Catalysed by glycerol-3-phosphate dehydrogenase (NAD(P)+): gpsA (MOTHA_c13910).
- sn-Glycerol 3-phosphate <=> Glycerone phosphate. sn-Glycerol 3-phosphate + NADP+ <=> Glycerone phosphate + NADPH + H+ (R00844, EC 1.1.1.94). Catalysed by glycerol-3-phosphate dehydrogenase (NAD(P)+): gpsA.
- sn-Glycerol 3-phosphate <=> 1-Acyl-sn-glycerol 3-phosphate. Acyl phosphate + sn-Glycerol 3-phosphate <=> 1-Acyl-sn-glycerol 3-phosphate + Orthophosphate (R12241, EC 2.3.1.275). Catalysed by acyl phosphate:glycerol-3-phosphate acyltransferase: plsY2 (MOTHA_c13920).
- 1,2-Diacyl-sn-glycerol <=> Phosphatidate. ATP + 1,2-Diacyl-sn-glycerol <=> ADP + Phosphatidate (R02240, EC 2.7.1.107). Catalysed by diacylglycerol kinase (ATP): dgkA (MOTHA_c06340).
- 1,2-Diacyl-sn-glycerol <=> 1,2-Diacyl-3-alpha-D-glucosyl-sn-glycerol. UDP-glucose + 1,2-Diacyl-sn-glycerol <=> UDP + 1,2-Diacyl-3-alpha-D-glucosyl-sn-glycerol (R10850, EC 2.4.1.337). Catalysed by 1,2-diacylglycerol 3-alpha-glucosyltransferase: mgs (MOTHA_c11850).
- [Glycine cleavage system H]-N6-octanoyl-L-lysine <=> Dihydrolipoylprotein (R12691). Catalysed by lipoyl synthase: bioB1 (MOTHA_c04710); lipoyl synthase: MOTHA_c04700.
- CDP-diacylglycerol <=> Phosphatidylglycerophosphate. CDP-diacylglycerol + sn-Glycerol 3-phosphate <=> CMP + Phosphatidylglycerophosphate (R01801, EC 2.7.8.5). Catalysed by CDP-diacylglycerol---glycerol-3-phosphate 3-phosphatidyltransferase: pgsA (MOTHA_c11240).
- D-Glucose 6-phosphate <=> D-Glucose. ATP + D-Glucose <=> ADP + D-Glucose 6-phosphate (R00299, EC 2.7.1.2). Catalysed by glucokinase: glcK.
- D-Glucose 6-phosphate <=> D-Fructose 6-phosphate (R00771, EC 5.3.1.9). Catalysed by glucose-6-phosphate isomerase, archaeal: pgiA; glucose/mannose-6-phosphate isomerase: MOTHA_c06490.
- L-Fuculose 1-phosphate <=> Glycerone phosphate. L-Fuculose 1-phosphate <=> Glycerone phosphate + (S)-Lactaldehyde (R02262, EC 4.1.2.17). Catalysed by L-fuculose-phosphate aldolase: fucA.
- Trithionate <=> HSO3-. Trithionate + HO- + NAD+ + 2 H2O <=> 3 HSO3- + NADH + H+ (R00295, EC 1.8.1.22). Catalysed by dissimilatory sulfite reductase alpha subunit: dsvA1, dsvA2; dissimilatory sulfite reductase beta subunit: dsvB1, dsvB2.
- 4-Hydroxy-2-oxoglutarate <=> Glyoxylate. 4-Hydroxy-2-oxoglutarate <=> Pyruvate + Glyoxylate (R00470, EC 4.1.3.42). Catalysed by 2-dehydro-3-deoxyphosphogluconate aldolase / (4S)-4-hydroxy-2-oxoglutarate aldolase: kdgA.
- L-Asparagine <=> L-Aspartate. ATP + L-Aspartate + L-Glutamine + H2O <=> AMP + Diphosphate + L-Asparagine + L-Glutamate (R00578, EC 6.3.5.4). Catalysed by asparagine synthase (glutamine-hydrolysing): asnO (MOTHA_c13680).
- ITP <=> IMP. ITP + H2O <=> IMP + Diphosphate (R00720, EC 3.6.1.66). Catalysed by XTP/dITP diphosphohydrolase: rdgB.
- ITP <=> IDP. ATP + IDP <=> ADP + ITP (R00722, EC 2.7.4.6). Catalysed by nucleoside-diphosphate kinase: ndk.
- Ethanol <=> Acetaldehyde. Ethanol + NAD+ <=> Acetaldehyde + NADH + H+ (R00754, EC 1.1.1.1). Catalysed by alcohol dehydrogenase: adhA.
- D-Sorbitol <=> D-Fructose. D-Sorbitol + NAD+ <=> D-Fructose + NADH + H+ (R00875, EC 1.1.1.14). Catalysed by L-iditol 2-dehydrogenase: MOTHA_c05020, gutB.
- ADP-ribose <=> D-Ribose 5-phosphate. ADP-ribose + H2O <=> AMP + D-Ribose 5-phosphate (R01054, EC 3.6.1.13, 3.6.1.-). Catalysed by ADP-ribose diphosphatase: nudF (MOTHA_c15790).
- Butanal <=> Butanoyl-CoA. Butanal + CoA + NAD+ <=> Butanoyl-CoA + NADH + H+ (R01172, EC 1.2.1.10, 1.2.1.87). Catalysed by acetaldehyde/propanal dehydrogenase: MOTHA_c18730.
- O-Acetyl-L-homoserine <=> L-Homocysteine. O-Acetyl-L-homoserine + Hydrogen sulfide <=> L-Homocysteine + Acetate (R01287, EC 2.5.1.49). Catalysed by O-acetylhomoserine (thiol)-lyase: mdeA2.
- 5-Methylcytosine <=> Thymine. 5-Methylcytosine + H2O <=> Thymine + Ammonia (R01411, EC 3.5.4.1). Catalysed by cytosine/creatinine deaminase: atzC.
- D-Xylose <=> D-Xylulose (R01432, EC 5.3.1.5). Catalysed by xylose isomerase: xylA.
- Cob(I)alamin <=> Cobamide coenzyme. ATP + Cob(I)alamin <=> Triphosphate + Cobamide coenzyme (R01492, EC 2.5.1.17). Catalysed by cob(I)alamin adenosyltransferase: cobO.
- Deoxycytidine <=> dCMP. dCMP + H2O <=> Deoxycytidine + Orthophosphate (R01664, EC 3.1.3.5). Catalysed by 5'/3'-nucleotidase: surE.
- (R)-S-Lactoylglutathione <=> (R)-Lactate. (R)-S-Lactoylglutathione + H2O <=> Glutathione + (R)-Lactate (R01736, EC 3.1.2.6). Catalysed by hydroxyacylglutathione hydrolase: MOTHA_c17680.
- O-Acetyl-L-homoserine <=> L-Homoserine. Acetyl-CoA + L-Homoserine <=> CoA + O-Acetyl-L-homoserine (R01776, EC 2.3.1.31). Catalysed by homoserine O-acetyltransferase/O-succinyltransferase: metX.
- O-Acetyl-L-homoserine <=> L-Homocysteine. O-Acetyl-L-homoserine + Thiosulfate + Thioredoxin + H+ <=> L-Homocysteine + Sulfite + Thioredoxin disulfide + Acetate (R02026). Catalysed by cystathionine gamma-synthase: mccB; O-acetylhomoserine (thiol)-lyase: mdeA2.
- (S)-Lactaldehyde <=> Methylglyoxal. (S)-Lactaldehyde + NAD+ <=> Methylglyoxal + NADH + H+ (R10715, EC 1.1.1.6). Catalysed by glycerol dehydrogenase: gldA.
- Nicotinamide-beta-riboside <=> Nicotinamide D-ribonucleotide. Nicotinamide D-ribonucleotide + H2O <=> Nicotinamide-beta-riboside + Orthophosphate (R02323, EC 3.1.3.5). Catalysed by 5'/3'-nucleotidase: surE.
- Nicotinamide D-ribonucleotide <=> NAD+. ATP + Nicotinamide D-ribonucleotide <=> Diphosphate + NAD+ (R00137, EC 2.7.7.18). Catalysed by nicotinate-nucleotide adenylyltransferase: nadD.
- Deoxycytidine <=> Deoxyuridine. Deoxycytidine + H2O <=> Deoxyuridine + Ammonia (R02485, EC 3.5.4.5). Catalysed by cytidine deaminase: cdd.
- Deoxyuridine <=> dUMP. dUMP + H2O <=> Deoxyuridine + Orthophosphate (R02102, EC 3.1.3.5). Catalysed by 5'/3'-nucleotidase: surE.
- Deoxyuridine <=> Uracil. Deoxyuridine + Orthophosphate <=> Uracil + 2-Deoxy-D-ribose 1-phosphate (R02484, EC 2.4.2.2). Catalysed by pyrimidine-nucleoside phosphorylase: pdp.
- beta-D-Fructose 6-phosphate <=> alpha-D-Glucose 6-phosphate. alpha-D-Glucose 6-phosphate <=> beta-D-Fructose 6-phosphate (R02740, EC 5.3.1.9). Catalysed by glucose-6-phosphate isomerase, archaeal: pgiA; glucose/mannose-6-phosphate isomerase: MOTHA_c06490.
- 2-Deoxy-D-ribose 1-phosphate <=> 2-Deoxy-D-ribose 5-phosphate (R02749, EC 5.4.2.7). Catalysed by phosphopentomutase: deoB.
- 3-Oxoacyl-[acyl-carrier protein] <=> (3R)-3-Hydroxyacyl-[acyl-carrier protein]. (3R)-3-Hydroxyacyl-[acyl-carrier protein] + NADP+ <=> 3-Oxoacyl-[acyl-carrier protein] + NADPH + H+ (R02767, EC 1.1.1.100). Catalysed by 3-oxoacyl-[acyl-carrier protein] reductase: fabG1, fabG2, fabG3.
- (3R)-3-Hydroxyacyl-[acyl-carrier protein] <=> trans-2,3-Dehydroacyl-[acyl-carrier protein]. (3R)-3-Hydroxyacyl-[acyl-carrier protein] <=> trans-2,3-Dehydroacyl-[acyl-carrier protein] + H2O (R10208, EC 4.2.1.59). Catalysed by 3-hydroxyacyl-[acyl-carrier-protein] dehydratase: fabZ.
- UDP-N-acetylmuramoyl-L-alanine <=> UDP-N-acetylmuramoyl-L-alanyl-D-glutamate. ATP + UDP-N-acetylmuramoyl-L-alanine + D-Glutamate <=> ADP + Orthophosphate + UDP-N-acetylmuramoyl-L-alanyl-D-glutamate (R02783, EC 6.3.2.9). Catalysed by UDP-N-acetylmuramoylalanine--D-glutamate ligase: murD1 (MOTHA_c08810).
- UDP-N-acetylmuramoyl-L-alanyl-gamma-D-glutamyl-L-lysine <=> UDPMurNAc(oyl-L-Ala-D-gamma-Glu-L-Lys-D-Ala-D-Ala). ATP + UDP-N-acetylmuramoyl-L-alanyl-gamma-D-glutamyl-L-lysine + D-Alanyl-D-alanine <=> ADP + Orthophosphate + UDPMurNAc(oyl-L-Ala-D-gamma-Glu-L-Lys-D-Ala-D-Ala) (R04573, EC 6.3.2.10). Catalysed by UDP-N-acetylmuramoyl-tripeptide--D-alanyl-D-alanine ligase: murF.
- UDPMurNAc(oyl-L-Ala-D-gamma-Glu-L-Lys-D-Ala-D-Ala) <=> MurAc(oyl-L-Ala-D-gamma-Glu-L-Lys-D-Ala-D-Ala)-diphospho-undecaprenol. UDPMurNAc(oyl-L-Ala-D-gamma-Glu-L-Lys-D-Ala-D-Ala) + di-trans,poly-cis-Undecaprenyl phosphate <=> UMP + MurAc(oyl-L-Ala-D-gamma-Glu-L-Lys-D-Ala-D-Ala)-diphospho-undecaprenol (R05629, EC 2.7.8.13). Catalysed by phospho-N-acetylmuramoyl-pentapeptide-transferase: mraY.
- MurAc(oyl-L-Ala-D-gamma-Glu-L-Lys-D-Ala-D-Ala)-diphospho-undecaprenol <=> Undecaprenyl-diphospho-N-acetylmuramoyl-(N-acetylglucosamine)-L-alanyl-gamma-D-glutamyl-L-lysyl-D-alanyl-D-alanine. MurAc(oyl-L-Ala-D-gamma-Glu-L-Lys-D-Ala-D-Ala)-diphospho-undecaprenol + UDP-N-acetyl-alpha-D-glucosamine <=> Undecaprenyl-diphospho-N-acetylmuramoyl-(N-acetylglucosamine)-L-alanyl-gamma-D-glutamyl-L-lysyl-D-alanyl-D-alanine + UDP (R05662, EC 2.4.1.227). Catalysed by UDP-N-acetylglucosamine--N-acetylmuramyl-(pentapeptide) pyrophosphoryl-undecaprenol N-acetylglucosamine transferase: murG.
- Undecaprenyl-diphospho-N-acetylmuramoyl-(N-acetylglucosamine)-L-alanyl-gamma-D-glutamyl-L-lysyl-D-alanyl-D-alanine <=> Undecaprenyl-diphospho-N-acetylmuramoyl-(N-acetylglucosamine)-L-alanyl-D-isoglutaminyl-L-lysyl-D-alanyl-D-alanine. ATP + Undecaprenyl-diphospho-N-acetylmuramoyl-(N-acetylglucosamine)-L-alanyl-gamma-D-glutamyl-L-lysyl-D-alanyl-D-alanine + Ammonia <=> ADP + Orthophosphate + Undecaprenyl-diphospho-N-acetylmuramoyl-(N-acetylglucosamine)-L-alanyl-D-isoglutaminyl-L-lysyl-D-alanyl-D-alanine (R05030, EC 6.3.5.13). Catalysed by lipid II isoglutaminyl synthase (glutamine-hydrolysing): cobQ1 (MOTHA_c10410); lipid II isoglutaminyl synthase (glutamine-hydrolysing): murD2 (MOTHA_c10420).
- XTP <=> Xanthosine 5'-phosphate. XTP + H2O <=> Xanthosine 5'-phosphate + Diphosphate (R02720, EC 3.6.1.66). Catalysed by XTP/dITP diphosphohydrolase: rdgB.
- Pantetheine <=> Pantetheine 4'-phosphate. ATP + Pantetheine <=> ADP + Pantetheine 4'-phosphate (R02971, EC 2.7.1.33). Catalysed by type III pantothenate kinase: coaX.
- 3-Mercaptolactate <=> Mercaptopyruvate. 3-Mercaptolactate + NAD+ <=> Mercaptopyruvate + NADH + H+ (R03104, EC 1.1.1.27). Catalysed by L-lactate dehydrogenase: ldh.
- UDP-N-acetylmuramoyl-L-alanine <=> UDP-N-acetylmuramate. ATP + UDP-N-acetylmuramate + L-Alanine <=> ADP + Orthophosphate + UDP-N-acetylmuramoyl-L-alanine (R03193, EC 6.3.2.8). Catalysed by UDP-N-acetylmuramate--alanine ligase: murC (MOTHA_c08840).
- O-Acetyl-L-homoserine <=> L-Cystathionine. O-Acetyl-L-homoserine + L-Cysteine <=> L-Cystathionine + Acetate (R03217, EC 2.5.1.48). Catalysed by cystathionine gamma-synthase: mccB.
- 2',3'-Cyclic AMP <=> 3'-AMP. 2',3'-Cyclic AMP + H2O <=> 3'-AMP (R03537, EC 3.1.4.16). Catalysed by 2',3'-cyclic-nucleotide 2'-phosphodiesterase: MOTHA_c11320.
- 3'-AMP <=> Adenosine. 3'-AMP + H2O <=> Adenosine + Orthophosphate (R01562, EC 3.1.3.6). Catalysed by 5'/3'-nucleotidase: surE.
- 2',3'-Cyclic UMP <=> 3'-UMP. 2',3'-Cyclic UMP + H2O <=> 3'-UMP (R03538, EC 3.1.4.16). Catalysed by 2',3'-cyclic-nucleotide 2'-phosphodiesterase: MOTHA_c11320.
- 3'-UMP <=> Uridine. 3'-UMP + H2O <=> Uridine + Orthophosphate (R01877, EC 3.1.3.6). Catalysed by 5'/3'-nucleotidase: surE.
- Cyanate <=> Carbamate. Cyanate + H+ + HCO3- <=> CO2 + Carbamate (R03546, EC 4.2.1.104). Catalysed by cyanate lyase: cynS (MOTHA_c21790).
- Carbamate <=> Carbamoyl phosphate. ATP + Carbamate <=> ADP + Carbamoyl phosphate (R01395, EC 2.7.2.2, 6.3.5.5). Catalysed by carbamate kinase: arcC11, arcC12; carbamoyl-phosphate synthase large subunit: purD1, carB; carbamoyl-phosphate synthase small subunit: carA.
- D-Allose 6-phosphate <=> D-Allulose 6-phosphate (R09030, EC 5.3.1.6). Catalysed by ribose 5-phosphate isomerase B: ywlF.
- Hydrogen selenide <=> Selenophosphoric acid. ATP + Hydrogen selenide + H2O <=> AMP + Selenophosphoric acid + Orthophosphate (R03595, EC 2.7.9.3). Catalysed by selenide, water dikinase: selD (MOTHA_c17140).
- Selenophosphoric acid <=> L-Selenocysteinyl-tRNA(Sec). L-Seryl-tRNA(Sec) + Selenophosphoric acid <=> L-Selenocysteinyl-tRNA(Sec) + Orthophosphate (R08219, EC 2.9.1.1). Catalysed by L-seryl-tRNA(Ser) seleniumtransferase: selA (MOTHA_c26610).
- Glutaminyl-tRNA <=> L-Glutamyl-tRNA(Gln). Glutaminyl-tRNA + L-Glutamate + Orthophosphate + ADP <=> L-Glutamyl-tRNA(Gln) + L-Glutamine + ATP + H2O (R03905, EC 6.3.5.7). Catalysed by aspartyl-tRNA(Asn)/glutamyl-tRNA(Gln) amidotransferase subunit A: gatA (MOTHA_c21300); aspartyl-tRNA(Asn)/glutamyl-tRNA(Gln) amidotransferase subunit B: gatB (MOTHA_c21290); aspartyl-tRNA(Asn)/glutamyl-tRNA(Gln) amidotransferase subunit C: gatC (MOTHA_c21310).
- L-Glutamyl-tRNA(Gln) <=> L-Glutamate. ATP + L-Glutamate + tRNA(Gln) <=> AMP + Diphosphate + L-Glutamyl-tRNA(Gln) (R03651, EC 6.1.1.24). Catalysed by nondiscriminating glutamyl-tRNA synthetase: gltX1.
- 2',3'-Cyclic CMP <=> 3'-CMP. 2',3'-Cyclic CMP + H2O <=> 3'-CMP (R03929, EC 3.1.4.16). Catalysed by 2',3'-cyclic-nucleotide 2'-phosphodiesterase: MOTHA_c11320.
- 3'-CMP <=> Cytidine. 3'-CMP + H2O <=> Cytidine + Orthophosphate (R02370, EC 3.1.3.6). Catalysed by 5'/3'-nucleotidase: surE.
- Phenylpropanoate <=> trans-Cinnamate. Phenylpropanoate + NAD+ <=> trans-Cinnamate + NADH + H+ (R02252, EC 1.3.1.31). Catalysed by 2-enoate reductase: fldZ (MOTHA_c21810).
- L-Selenocysteine <=> L-Selenocystathionine. O-Phosphorylhomoserine + L-Selenocysteine <=> L-Selenocystathionine + Orthophosphate (R04944, EC 2.5.1.48). Catalysed by cystathionine gamma-synthase: mccB.
- L-Selenocystathionine <=> Selenohomocysteine. L-Selenocystathionine + H2O <=> Selenohomocysteine + Ammonia + Pyruvate (R04941, EC 4.4.1.13). Catalysed by cysteine-S-conjugate beta-lyase: metC.
- Selenohomocysteine <=> L-Selenomethionine. Selenohomocysteine + 5-Methyltetrahydropteroyltri-L-glutamate <=> L-Selenomethionine + Tetrahydropteroyltri-L-glutamate (R09365, EC 2.1.1.13). Catalysed by 5-methyltetrahydrofolate--homocysteine methyltransferase: acsE3, acsE5.
- L-Selenomethionine <=> Selenomethionyl-tRNA(Met). ATP + L-Selenomethionine + tRNA(Met) <=> AMP + Diphosphate + Selenomethionyl-tRNA(Met) (R04773, EC 6.1.1.10). Catalysed by methionyl-tRNA synthetase: metG (MOTHA_c00520).
- L-Selenocysteine <=> L-Selenocystathionine. O-Succinyl-L-homoserine + L-Selenocysteine <=> L-Selenocystathionine + Succinate (R04946, EC 2.5.1.48). Catalysed by cystathionine gamma-synthase: mccB.
- 2',3'-Cyclic GMP <=> Guanosine 3'-phosphate. 2',3'-Cyclic GMP + H2O <=> Guanosine 3'-phosphate (R05135, EC 3.1.4.16). Catalysed by 2',3'-cyclic-nucleotide 2'-phosphodiesterase: MOTHA_c11320.
- Guanosine 3'-phosphate <=> Guanosine. Guanosine 3'-phosphate + H2O <=> Guanosine + Orthophosphate (R02148, EC 3.1.3.6). Catalysed by 5'/3'-nucleotidase: surE.
- trans-3-Chloroallyl aldehyde <=> trans-3-Chloro-2-propene-1-ol. trans-3-Chloro-2-propene-1-ol + NAD+ <=> trans-3-Chloroallyl aldehyde + NADH + H+ (R05233, EC 1.1.1.1). Catalysed by alcohol dehydrogenase: adhA.
- cis-3-Chloroallyl aldehyde <=> cis-3-Chloro-2-propene-1-ol. cis-3-Chloro-2-propene-1-ol + NAD+ <=> cis-3-Chloroallyl aldehyde + NADH + H+ (R05234, EC 1.1.1.1). Catalysed by alcohol dehydrogenase: adhA.
- Cyanuric acid <=> 1-Carboxybiuret. Cyanuric acid + H2O <=> 1-Carboxybiuret (R12332, EC 3.5.2.15). Catalysed by cyanuric acid amidohydrolase: trzD (MOTHA_c22470).
- Cobalt-precorrin 3 <=> Cobalt-precorrin 4. Cobalt-precorrin 3 + S-Adenosyl-L-methionine <=> Cobalt-precorrin 4 + S-Adenosyl-L-homocysteine (R05809, EC 2.1.1.131). Catalysed by precorrin-3B C17-methyltransferase / cobalt-factor III methyltransferase: cbiH.
- (R)-Lipoate <=> Lipoyl-AMP. ATP + (R)-Lipoate <=> Diphosphate + Lipoyl-AMP (R07770, EC 6.3.1.20). Catalysed by lipoate---protein ligase: lplA.
- Propane-1,2-diol <=> Hydroxyacetone. Propane-1,2-diol + NAD+ <=> Hydroxyacetone + NADH + H+ (R10717, EC 1.1.1.6). Catalysed by glycerol dehydrogenase: gldA.
- (S)-2-Aminobutanoate <=> 2-Oxobutanoate. (S)-2-Aminobutanoate + 2-Oxoglutarate <=> 2-Oxobutanoate + L-Glutamate (R10991, EC 2.6.1.42). Catalysed by branched-chain amino acid aminotransferase: ilvE2.
- (R)-Lipoate <=> Enzyme N6-(lipoyl)lysine. ATP + (R)-Lipoate + [Lipoyl-carrier protein]-L-lysine <=> Protein N6-(lipoyl)lysine + AMP + Diphosphate (R11143, EC 6.3.1.20). Catalysed by lipoate---protein ligase: lplA.
- Acyl-[acyl-carrier protein] <=> Acyl phosphate. Acyl-[acyl-carrier protein] + Orthophosphate <=> Acyl phosphate + Acyl-carrier protein (R12240, EC 2.3.1.274). Catalysed by phosphate acyltransferase: plsX (MOTHA_c09890).
- (R)-Lipoate <=> Lipoylprotein. ATP + (R)-Lipoate + Glycine cleavage system H <=> Lipoylprotein + AMP + Diphosphate (R12433, EC 6.3.1.20). Catalysed by lipoate---protein ligase: lplA.
- Dihydrolipoate <=> Dihydrolipoyl-AMP. ATP + Dihydrolipoate <=> Dihydrolipoyl-AMP + Diphosphate (R12434). Catalysed by lipoate---protein ligase: lplA.
- Acyl-[acyl-carrier protein] + Malonyl-[acyl-carrier protein] <=> 3-Oxoacyl-[acyl-carrier protein] + CO2 + Acyl-carrier protein (R02768, EC 2.3.1.179). Catalysed by 3-oxoacyl-[acyl-carrier-protein] synthase II: fabF.

Other genes on the map
- atpB (MOTHA_c25350): ATP synthase subunit a [K02108]
- atpF (MOTHA_c25330): ATP synthase subunit b [K02109]
- atpE (MOTHA_c25340): ATP synthase subunit c [K02110]
- atpA (MOTHA_c25310): ATP synthase subunit alpha [K02111; EC 7.1.2.2, 7.2.2.1]
- atpD (MOTHA_c25290): ATP synthase subunit beta [K02112; EC 7.1.2.2, 7.2.2.1]
- atpH (MOTHA_c25320): ATP synthase subunit delta [K02113]
- atpC (MOTHA_c25280): ATP synthase epsilon chain [K02114]
- atpG (MOTHA_c25300): ATP synthase gamma chain [K02115]
- pbpA (MOTHA_c09530): penicillin-binding protein A [K05364]
- pbpF (MOTHA_c18010): penicillin-binding protein 1F [K05366; EC 2.4.99.28, 3.4.16.4]
- spoVD1 (MOTHA_c05770): stage V sporulation protein D [K05515; EC 3.4.16.4]
- dacF1 (MOTHA_c11070): D-alanyl-D-alanine carboxypeptidase DacF precursor [K07258; EC 3.4.16.4]
- dacB (MOTHA_c14290): D-alanyl-D-alanine carboxypeptidase DacB precursor [K07258; EC 3.4.16.4]
- dacF2 (MOTHA_c15740): D-alanyl-D-alanine carboxypeptidase DacF precursor [K07258; EC 3.4.16.4]
- spoVD2 (MOTHA_c08770): stage V sporulation protein D [K08384]
- MOTHA_c00230: DoxX [K16937; EC 1.8.5.2]
- MOTHA_c04110: methylcobalamin:coenzyme M methyltransferase [K25916; EC 2.1.1.382]
- MOTHA_c13880: methylcobalamin:coenzyme M methyltransferase [K25916; EC 2.1.1.382]

Modules complete in this genome
- Lysine biosynthesis, DAP aminotransferase pathway, aspartate => lysine (M00527)
- Valine/isoleucine biosynthesis, pyruvate => valine / 2-oxobutanoate => isoleucine (M00019)
- Cysteine biosynthesis, serine => cysteine (M00021)
- Shikimate pathway, phosphoenolpyruvate + erythrose-4P => chorismate (M00022)
- Tryptophan biosynthesis, chorismate => tryptophan (M00023)
- C10-C20 isoprenoid biosynthesis, bacteria (M00364)
- Histidine biosynthesis, PRPP => histidine (M00026)
- Ornithine biosynthesis, glutamate => ornithine (M00028)
- Adenine ribonucleotide biosynthesis, IMP => ADP,ATP (M00049)
- Guanine ribonucleotide biosynthesis, IMP => GDP,GTP (M00050)
- Pyrimidine ribonucleotide biosynthesis, UMP => UDP/UTP,CDP/CTP (M00052)
- beta-Oxidation, acyl-CoA synthesis (M00086)
- Polyamine biosynthesis, arginine => agmatine => putrescine => spermidine (M00133)
- C1-unit interconversion, prokaryotes (M00140)
- Citrate cycle, first carbon oxidation, oxaloacetate => 2-oxoglutarate (M00010)
- Glycolysis, core module involving three-carbon compounds (M00002)
- Gluconeogenesis, oxaloacetate => fructose-6P (M00003)
- PRPP biosynthesis, ribose-5P => PRPP (M00005)
- Glycolysis (Embden-Meyerhof pathway), glucose => pyruvate (M00001)
- Reductive acetyl-CoA pathway (Wood-Ljungdahl pathway) (M00377)
- Pentose phosphate pathway, non-oxidative phase, fructose-6P => ribose-5P (M00007)
- Proline biosynthesis, glutamate => proline (M00015)
- Methionine biosynthesis, aspartate => homoserine => methionine (M00017)
- Threonine biosynthesis, aspartate => homoserine => threonine (M00018)
- C5 isoprenoid biosynthesis, non-mevalonate pathway (M00096)
- Glycine cleavage system (M00621)
- F-type ATPase, prokaryotes and chloroplasts (M00157)
- Phosphate acetyltransferase-acetate kinase pathway, acetyl-CoA => acetate (M00579)
- Leucine biosynthesis, 2-oxoisovalerate => 2-oxoisocaproate (M00432)
- Fatty acid biosynthesis, elongation (M00083)
- Pyruvate oxidation, pyruvate => acetyl-CoA (M00307)
- Arginine biosynthesis, ornithine => arginine (M00844)
- Heme biosynthesis, archaea, siroheme => heme (M00847)
- UDP-GlcNAc biosynthesis, prokaryotes, Fru-6P => UDP-GlcNAc (M00909)
- Adenine ribonucleotide degradation, AMP => Urate (M00958)
- Pyridoxal phosphate biosynthesis, R5P + glyceraldehyde-3P + glutamine => pyridoxal-P (M00916)
- Thiamine salvage pathway, HMP/HET => TMP (M00899)
- UDP-MurNAc biosynthesis, Fru-6P => UDP-MurNAc (M00995)
- CMP-Leg5Ac7Ac biosynthesis, UDP-BacNAc4NAc => CMP-Leg5Ac7Ac (M01011)
- GDP-Man biosynthesis, Fru-6P => GDP-Man (M01000)
